Fructose and mannose metabolism in Lactobacillus casei casei BL23
Subsystem of AGORA 1.03 Lactobacillus casei casei BL23, a genome-scale metabolic model of Lactobacillus casei casei BL23. It holds 8 reactions and 14 genes.

1. D-Fructose 1-Phosphate D-Glyceraldehyde-3-Phosphate-Lyase (FBA2), EC 4.1.2.13
   D-Fructose 1-phosphate ⇌ Dihydroxyacetone phosphate + D-Glyceraldehyde  (cytosol)
   Genes: 543734.4.peg.334 or 543734.4.peg.373 or 543734.4.peg.410 or 543734.4.peg.479

2. Hexokinase (D-Fructose:ATP) (HEX7), EC 2.7.1.1, 2.7.1.4
   ATP + D-Fructose → ADP + D-Fructose 6-phosphate + H+  (cytosol)

3. D-Fructose-6-phosphate D-erythrose-4-phosphate-lyase (F6PE4PL)
   D-Fructose 6-phosphate + phosphate → Acetyl phosphate + D-Erythrose 4-phosphate + H2O  (cytosol)
   Genes: 543734.4.peg.159 or 543734.4.peg.2799

4. mannitol-1-phosphate 5-dehydrogenase (M1PD), EC 1.1.1.17
   D-Mannitol 1-phosphate + NAD+ ⇌ D-Fructose 6-phosphate + H+ + NADH  (cytosol)
   Genes: 543734.4.peg.2967 or 543734.4.peg.396 or 543734.4.peg.432

5. Mannose-6-Phosphate Isomerase (MAN6PI), EC 5.3.1.8
   D-Mannose 6-phosphate ⇌ D-Fructose 6-phosphate  (cytosol)
   Genes: 543734.4.peg.272 or 543734.4.peg.594

6. sorbitol-6-phosphate dehydrogenase (SBTPD), EC 1.1.1.140
   NAD+ + D-Sorbitol 6-phosphate ⇌ D-Fructose 6-phosphate + H+ + NADH  (cytosol)
   Genes: 543734.4.peg.404

7. Phosphomannomutase (PMANM), EC 5.4.2.8
   D-Mannose 1-phosphate ⇌ D-Mannose 6-phosphate  (cytosol)
   Genes: 543734.4.peg.984

8. L-sorbose 1-phosphate reductase (SRBL1PR)
   NADPH + L-Sorbose 1-phosphate ⇌ NADP+ + D-Sorbitol 6-phosphate  (cytosol)
   Genes: 543734.4.peg.402

Genes: 543734.4.peg.159, 543734.4.peg.2799, 543734.4.peg.334, 543734.4.peg.373, 543734.4.peg.410, 543734.4.peg.479, 543734.4.peg.2967, 543734.4.peg.396, 543734.4.peg.432, 543734.4.peg.272, 543734.4.peg.594, 543734.4.peg.984, 543734.4.peg.404, 543734.4.peg.402